One subsystem of bin_41 (hariszaf/microbetag), a genome-scale metabolic model of an organism or community that the file does not name: 4 reactions and 2 genes.
The model file names no subsystems; reactions are grouped by the subsystem or pathway that their identifiers have in BiGG, VMH, KEGG or MetaCyc, so a group may be only a fragment of its pathway.

reaction | equation | compartment | EC | gene rule | PMID
Alpha-glucuronidase, de-branching xylan | H2O + Xylan (4 backbone units, 1 glcur side chain) ⇌ D-Glucuronate + Xylotetraose | cytosol | - | - | -
Exo-xylosidase | 3 H2O + Xylotetraose ⇌ 4 D-Xylose | cytosol | - | bin_41_peg_3117 or bin_41_peg_4385 | -
Exo-xylosidase | 2 H2O + Xylotriose ⇌ 3 D-Xylose | cytosol | - | bin_41_peg_3117 or bin_41_peg_4385 | -
Exo-xylosidase | H2O + Xylobiose ⇌ 2 D-Xylose | cytosol | - | bin_41_peg_3117 or bin_41_peg_4385 | -

Genes: bin_41_peg_3117, bin_41_peg_4385

Subsystem: Xylan Metabolism